One subsystem of AGORA2 Pseudomonas aeruginosa 152504, a genome-scale metabolic model of Pseudomonas aeruginosa 152504, version 2.01: 16 reactions and 25 genes.
Reactions are grouped by the subsystem they have in other AGORA2 strains.

reaction | equation | compartment | EC | gene rule | PMID
L-Arogenate hydro-lyase | L-Arogenate + proton => Carbon dioxide + Water + L-phenylalanine | cytoplasm | 4.2.1.51 | 983919.3.4551_13_12.peg | -
L-Phenylalanine,tetrahydrobiopterin:oxygen oxidoreductase | O2 + L-phenylalanine + 5,6,7,8-tetrahydrobiopterin => 6,7-dihydrobiopterin + Water + L-tyrosine | cytoplasm | 1.14.16.1 | PA15_RS13080 | -
Phenylalanine Transaminase | 2-Oxoglutarate + L-phenylalanine <=> L-glutamate + keto-phenylpyruvate | cytoplasm | 2.6.1.1, 2.6.1.42, 2.6.1.5, 2.6.1.57, 2.6.1.58, 2.6.1.9 | 983919.3.2584_20.peg or 983919.3.2778_21.peg or 983919.3.3071_21.peg or 983919.3.3144_21.peg or 983919.3.4192_16.peg or 983919.3.5345_19.peg or 983919.3.5770_17.peg or 983919.3.6143_21.peg | -
Phenylpyruvate:Oxygen Oxidoreductase (Hydroxylating, Decarboxylating) | O2 + keto-phenylpyruvate => 2-Hydroxyphenylacetate + Carbon dioxide | cytoplasm | 1.13.11.27 | PA15_RS13115 or PA15_RS18540 | -
L-Phenylalanine, Tetrahydrobiopterin:Oxygen Oxidoreductase (4-Hydroxylating) | O2 + L-phenylalanine + 5,6,7,8-tetrahydrobiopterin => 4a-hydroxytetrahydrobiopterin + L-tyrosine | cytoplasm | - | PA15_RS13080 | -
3-deoxy-D-arabino-heptulosonate 7-phosphate synthetase | D-Erythrose 4-phosphate + Water + Phosphoenolpyruvate => 2-Dehydro-3-deoxy-D-arabino-heptonate 7-phosphate + hydrogenphosphate | cytoplasm | 4.1.2.15 | unknown gene and PA15_RS02630 and (PA15_RS27205 or PA15_RS03145) | -
3-dehydroquinate synthase | 2-Dehydro-3-deoxy-D-arabino-heptonate 7-phosphate => 3-Dehydroquinate + hydrogenphosphate | cytoplasm | 4.2.3.4 | PA15_RS24800 | -
3-dehydroquinate dehydratase, irreversible | 3-Dehydroquinate => 3-Dehydroshikimate + Water | cytoplasm | 4.2.1.10 | PA15_RS18525 or PA15_RS23605 | -
shikimate dehydrogenase | 3-Dehydroshikimate + proton + Nicotinamide adenine dinucleotide phosphate - reduced <=> Nicotinamide adenine dinucleotide phosphate + Shikimate | cytoplasm | 1.1.1.25 | PA15_RS22515 or PA15_RS18530 | -
shikimate kinase | ATP + Shikimate => ADP + proton + Shikimate 5-phosphate | cytoplasm | 2.7.1.71 | 983919.3.6229_1.peg | -
3-phosphoshikimate 1-carboxyvinyltransferase | Phosphoenolpyruvate + Shikimate 5-phosphate <=> 5-O-(1-Carboxyvinyl)-3-phosphoshikimate + hydrogenphosphate | cytoplasm | 2.5.1.19 | 983919.3.5769_23.peg | -
chorismate synthase | 5-O-(1-Carboxyvinyl)-3-phosphoshikimate => chorismate + hydrogenphosphate | cytoplasm | 4.2.3.5 | 983919.3.3355.peg | -
chorismate mutase | chorismate => Prephenate | cytoplasm | 5.4.99.5 | 983919.3.5771_10_13.peg | -
L-arogenate:2-oxoglutarate aminotransferase | L-Arogenate + Oxaloacetate <=> L-aspartate + Prephenate | cytoplasm | 2.6.1.57 | 983919.3.2584_20.peg or 983919.3.2778_21.peg or 983919.3.3071_21.peg or 983919.3.3144_21.peg or 983919.3.4192_16.peg or 983919.3.5345_19.peg or 983919.3.5770_17.peg or 983919.3.6143_21.peg | -
prephenate dehydratase | proton + Prephenate => Carbon dioxide + Water + keto-phenylpyruvate | cytoplasm | 4.2.1.51 | 983919.3.4551_13_12.peg or 983919.3.5771_10_13.peg | -
Phenylacetaldehyde:NAD+ Oxidoreductase Phenylalanine Metabolism Styrene Degradation | Water + Nicotinamide adenine dinucleotide + phenylacetaldehyde => 2 proton + Nicotinamide adenine dinucleotide - reduced + phenylacetate | cytoplasm | 1.2.1.5 | PA15_RS08900 | -

Subsystem: Phenylalanine metabolism